Propanoate metabolism - Flagellimonas sp. HMM57
KEGG pathway flg00640
Organism: Flagellimonas sp. HMM57 (Prokaryotes > Bacteria > Bacteroidota > Flagellimonas)
The steps and any description are KEGG's general ones. This genome's genes are matched to them by orthology.
Class: Metabolism > Carbohydrate metabolism

## Propanoyl-CoA metabolism, propanoyl-CoA => succinyl-CoA (module M00741, partly present)
1. Propanoyl-CoA => (S)-Methylmalonyl-CoA. ATP + Propanoyl-CoA + HCO3- <=> ADP + Orthophosphate + (S)-Methylmalonyl-CoA (R01859, EC 6.4.1.3). Catalysed by propionyl-CoA carboxylase beta subunit: LV716_13660.
2. (S)-Methylmalonyl-CoA <=> (R)-Methylmalonyl-CoA. (R)-Methylmalonyl-CoA <=> (S)-Methylmalonyl-CoA (R02765, EC 5.1.99.1). Catalysed by methylmalonyl-CoA/ethylmalonyl-CoA epimerase: mce (LV716_07925).
3. (R)-Methylmalonyl-CoA <=> Succinyl-CoA (R00833, EC 5.4.99.2). Catalysed by methylmalonyl-CoA mutase: scpA (LV716_13630), LV716_13635.

## Further reactions
Propanoyl-CoA <=> Propenoyl-CoA. Propanoyl-CoA + Oxygen <=> Propenoyl-CoA + Hydrogen peroxide (R12356, EC 1.3.3.6). Catalysed by acyl-CoA oxidase: LV716_04090.
(Z)-But-2-ene-1,2,3-tricarboxylate <=> (2S,3R)-3-Hydroxybutane-1,2,3-tricarboxylate. (2S,3R)-3-Hydroxybutane-1,2,3-tricarboxylate <=> (Z)-But-2-ene-1,2,3-tricarboxylate + H2O (R04425, EC 4.2.1.99). Catalysed by aconitate hydratase A / 2-methylisocitrate dehydratase: LV716_01760.
(2S,3R)-3-Hydroxybutane-1,2,3-tricarboxylate <=> Succinate. (2S,3R)-3-Hydroxybutane-1,2,3-tricarboxylate <=> Pyruvate + Succinate (R00409, EC 4.1.3.30). Catalysed by isocitrate/methylisocitrate lyase: aceA (LV716_12160).
Propanoyl-CoA <=> Propionyladenylate. Propionyladenylate + CoA <=> AMP + Propanoyl-CoA (R00926, EC 6.2.1.1). Catalysed by acetyl-CoA synthetase: acs (LV716_17760).
Propionyladenylate <=> Propanoate. ATP + Propanoate <=> Diphosphate + Propionyladenylate (R01354, EC 6.2.1.1). Catalysed by acetyl-CoA synthetase: acs.
2-Oxobutanoate <=> Propanoyl-CoA. 2-Oxobutanoate + CoA <=> Propanoyl-CoA + Formate (R06987, EC 2.3.1.54). Catalysed by formate C-acetyltransferase: pflB (LV716_14650).
Thiamin diphosphate + 2-Oxobutanoate => 2-(alpha-Hydroxypropyl)thiamine diphosphate. 2-Oxobutanoate + Thiamin diphosphate <=> 2-(alpha-Hydroxypropyl)thiamine diphosphate + CO2 (R10996, EC 1.2.4.4). Catalysed by 2-oxoisovalerate dehydrogenase E1 component: LV716_16185.
2-(alpha-Hydroxypropyl)thiamine diphosphate + Enzyme N6-(lipoyl)lysine <=> Enzyme N6-(S-propyldihydrolipoyl)lysine + Thiamin diphosphate (R10997, EC 1.2.4.4). Catalysed by 2-oxoisovalerate dehydrogenase E1 component: LV716_16185.
Enzyme N6-(dihydrolipoyl)lysine => Enzyme N6-(lipoyl)lysine. Enzyme N6-(dihydrolipoyl)lysine + NAD+ <=> Enzyme N6-(lipoyl)lysine + NADH + H+ (R07618, EC 1.8.1.4). Catalysed by dihydrolipoyl dehydrogenase: lpdA (LV716_00695), lpdA (LV716_15630).
Propenoyl-CoA => Propanoyl-CoA. Propanoyl-CoA + NADP+ <=> Propenoyl-CoA + NADPH + H+ (R00919, EC 1.3.1.-). Catalysed by acrylyl-CoA reductase (NADPH): LV716_12960.
Acetyl-CoA => Malonyl-CoA. ATP + Acetyl-CoA + HCO3- <=> ADP + Orthophosphate + Malonyl-CoA (R00742, EC 6.4.1.2). Catalysed by acetyl-CoA carboxylase, biotin carboxylase subunit: accC (LV716_08010); acetyl-CoA carboxylase carboxyl transferase subunit alpha: LV716_01095; acetyl-CoA carboxylase carboxyl transferase subunit beta: accD (LV716_02910); acetyl-CoA carboxylase biotin carboxyl carrier protein: accB (LV716_08005).
Succinate <=> Succinyl-CoA. ATP + Succinate + CoA <=> ADP + Orthophosphate + Succinyl-CoA (R00405, EC 6.2.1.5). Catalysed by succinyl-CoA synthetase alpha subunit: sucD (LV716_16910); succinyl-CoA synthetase beta subunit: sucC (LV716_13055).
(S)-Lactaldehyde <=> Methylglyoxal. (S)-Lactaldehyde + NADP+ <=> Methylglyoxal + NADPH + H+ (R02260, EC 1.1.1.283). Catalysed by methylglyoxal/glyoxal reductase: LV716_02620, LV716_07185.
